# Cardiolipin Biosynthesis CL(22:5(7Z,10Z,13Z,16Z,19Z)/16:1(9Z)/14:0/18:1(9Z)) (SMP0316978)

Organism: Mus musculus
Category: Metabolite Pathway / Metabolic

## Summary
Cardiolipin (CL) is an important component of the inner mitochondrial membrane where it constitutes about 20% of the total lipid composition. It is essential for the optimal function of numerous enzymes that are involved in mitochondrial energy metabolism (Wikipedia). Cardiolipin biosynthesis occurs mainly in the mitochondria, but there also exists an alternative synthesis route for CDP-diacylglycerol that takes place in the endoplasmic reticulum. This second route may supplement this pathway. All membrane-localized enzymes are coloured dark green in the image. First, dihydroxyacetone phosphate (or glycerone phosphate) from glycolysis is used by the cytosolic enzyme glycerol-3-phosphate dehydrogenase [NAD(+)] to synthesize sn-glycerol 3-phosphate. Second, the mitochondrial outer membrane enzyme glycerol-3-phosphate acyltransferase esterifies an acyl-group to the sn-1 position of sn-glycerol 3-phosphate to form 1-acyl-sn-glycerol 3-phosphate (lysophosphatidic acid or LPA). Third, the enzyme 1-acyl-sn-glycerol-3-phosphate acyltransferase converts LPA into phosphatidic acid (PA or 1,2-diacyl-sn-glycerol 3-phosphate) by esterifying an acyl-group to the sn-2 position of the glycerol backbone. PA is then transferred to the inner mitochondrial membrane to continue cardiolipin synthesis. Fourth, magnesium-dependent phosphatidate cytidylyltransferase catalyzes the conversion of PA into CDP-diacylglycerol. Fifth, CDP-diacylglycerol--glycerol-3-phosphate 3-phosphatidyltransferase synthesizes phosphatidylglycerophosphate (PGP). Sixth, phosphatidylglycerophosphatase and protein-tyrosine phosphatase dephosphorylates PGP to form phosphatidylglycerol (PG). Last, cardiolipin synthase catalyzes the synthesis of cardiolipin by transferring a phosphatidyl group from a second CDP-diacylglycerol to PG. It requires a divalent metal cation cofactor.

## References
PMID 3027100, PMID 3755721, PMID 3015943, PMID 1721057, PMID 16682971, PMID 16141072